mmc4 (jimkell/mostSandbox), a genome-scale metabolic model of Streptococcus pyogenes: subsystems with one or two reactions
The model file names no subsystems; reactions are grouped by the subsystem or pathway that their identifiers have in BiGG, VMH, KEGG or MetaCyc, so a group may be only a fragment of its pathway.

Histidine metabolism
- ATP + alpha-D-Ribose 5-phosphate ⇌ AMP + H+ + 5-Phospho-alpha-D-ribose 1-diphosphate in the cytosol. phosphoribosylpyrophosphate synthetase (EC 2.7.6.1), encoded by (Spy49_0875c) or (Spy49_0016).
- H+ + L-Histidine → CO2 + Histamine in the cytosol. histidine decarboxylase (EC 4.1.1.22), encoded by unknown gene.

Biomass and maintenance functions
- ATP + H2O → ADP + H+ + Phosphate in the cytosol. ATP maintenance requirment (EC 3.6.1.15, 3.6.1.3, 3.6.1.5), encoded by unknown gene.

Glyoxylate Metabolism
- ATP + (R)-Glycerate → 3-Phospho-D-glycerate + ADP + H+ in the cytosol. glycerate kinase (EC 2.7.1.31), encoded by Spy49_1571c.

Tetrahydramethanopterin Biosynthesis
- 2-Amino-4-hydroxy-6-hydroxymethyl-7,8-dihydropteridine diphosphate + 4-Aminobenzoate → Dihydropteroate + Diphosphate in the cytosol. dihydropteroate synthase (EC 2.5.1.15), encoded by Spy49_0853.

Glycine and Serine Metabolism
- L-Serine ⇌ Ammonium + Pyruvate in the cytosol. L-serine deaminase (EC 4.3.1.17, 4.3.1.18), encoded by (Spy49_1794) and (Spy49_1795).

Methionine and cysteine metabolism
- H2O + S-Ribosyl-L-homocysteine → L-Homocysteine + D-Ribose in the cytosol. ribosylhomocysteinase (EC 4.4.1.21, 3.2.1.148), encoded by Spy49_1273.

Galactose metabolism
- D-Glucose 1-phosphate + H+ + UTP ⇌ Diphosphate + UDPglucose in the cytosol. UTP-glucose-1-phosphate uridylyltransferase (EC 2.7.7.9), encoded by (Spy49_1808) or (Spy49_0191c).

Folate biosynthesis
- 2-Amino-4-hydroxy-6-(D-erythro-1,2,3-trihydroxypropyl)-7,8-dihydropteridine → 2-Amino-4-hydroxy-6-hydroxymethyl-7,8-dihydropteridine + Glycolaldehyde in the cytosol. dihydroneopterin aldolase (EC 4.1.2.25), encoded by Spy49_0854.

Nicotinate and nicotinamide metabolism
- H+ + Nicotinate + 5-Phospho-alpha-D-ribose 1-diphosphate → Nicotinate D-ribonucleotide + Diphosphate in the cytosol. NAPRTase (EC 2.4.2.11), encoded by Spy49_1282c.

Vitamins and Cofactor Biosynthesis
- D-4'-Phosphopantothenate + CTP + L-Cysteine → N-((R)-4-Phosphopantothenoyl)-L-cysteine + CDP + H+ + Phosphate in the cytosol. phosphopantothenate-cysteine ligase (EC 6.3.2.5), encoded by Spy49_0967.

ATP-driven transport
- L-Arginine [extracellular space] + ATP [cytosol] + H2O [cytosol] → ADP [cytosol] + L-Arginine [cytosol] + H+ [cytosol] + Phosphate [cytosol]. L-arginine transport via ABC system (EC 3.6.3.21), encoded by (Spy49_0605) and (Spy49_1161c) and (Spy49_1162c).
- ATP [cytosol] + H2O [cytosol] + Nitrate [extracellular space] → ADP [cytosol] + H+ [cytosol] + Nitrate [cytosol] + Phosphate [cytosol]. nitrate transport via ABC system, encoded by unknown gene.

Membrane Lipid Metabolism
- Acetyl-CoA + ATP + Bicarbonate → ADP + H+ + Malonyl-CoA + Phosphate in the cytosol. acetyl-CoA carboxylase (EC 6.4.1.2), encoded by (Spy49_1359c) and (Spy49_1363c) and (Spy49_1361c) and (Spy49_1360c) and (Spy49_1085).

Purine metabolism
- ATP + IDP ⇌ ADP + ITP in the cytosol. nucleoside-diphophate kinase (ATP:IDP) (EC 2.7.4.6), encoded by Spy49_0828.
- ATP + Deoxyadenosine → ADP + dAMP + H+ in the cytosol. deoxyadenosine kinase (EC 2.7.1.113, 2.7.1.76), encoded by Spy49_0108c.

Butanoate metabolism
- (R,R)-2,3-Butanediol + Nicotinamide adenine dinucleotide ⇌ (R)-Acetoin + H+ + Nicotinamide adenine dinucleotide - reduced in the cytosol. (R,R)-butanediol dehydrogenase (EC 1.1.1.4), encoded by Spy49_0540.
- CO2 + H2O ⇌ H+ + Bicarbonate in the cytosol. carbonate dehydratase (HCO3 equilibration reaction) (EC 4.2.1.1), encoded by Spy49_0201.

Cholesterol metabolism
- Coenzyme A + H+ + Hydroxymethylglutaryl-CoA ⇌ Acetoacetyl-CoA + Acetyl-CoA + H2O in the cytosol. Hydroxymethylglutaryl CoA synthase (EC 2.3.3.10, 4.1.3.5), encoded by Spy49_0695c.

Glutamate metabolism
- ATP + L-Glutamate + Ammonium → ADP + L-Glutamine + H+ + Phosphate in the cytosol. glutamine synthetase (EC 6.3.1.2), encoded by Spy49_1550c.

Carbohydrates and related molecules
- beta-D-glucose 6-phosphate ⇌ beta-D-Glucose 1-phosphate in the cytosol. b-phosphoglucomutase (EC 5.4.2.6), encoded by Spy49_0534.

Pyrimidine metabolism
- ITP + Uridine → H+ + IDP + UMP in the cytosol. uridine kinase (ITP:Uridine) (EC 2.7.1.48), encoded by Spy49_1090c.

PEP-dependent transporter
- Phosphoenolpyruvate [cytosol] + D-Sorbitol [extracellular space] → Pyruvate [cytosol] + D-Sorbitol 6-phosphate [cytosol]. D-sorbitol transport via PEP:Pyr PTS, encoded by (Spy49_1094c) and (Spy49_1095c).

Cysteine Metabolism
- Acetyl-CoA + L-Serine ⇌ O-Acetyl-L-serine + Coenzyme A in the cytosol. serine O-acetyltransferase (EC 2.3.1.30), encoded by Spy49_1606c.

Nucleotide Metabolism
- AMP + Inorganic triphosphate ⇌ ADP + Diphosphate in the cytosol. adenylate kinase (Inorganic triphosphate) (EC 2.7.4.3), encoded by Spy49_0069.
- (S)-Dihydroorotate + Nicotinamide adenine dinucleotide ⇌ H+ + Nicotinamide adenine dinucleotide - reduced + Orotate in the cytosol. dihydoorotic acid dehydrogenase (NAD) (EC 1.3.1.14), encoded by Spy49_1144.

Transport, Inner Membrane
- cellobiose [extracellular space] + Phosphoenolpyruvate [cytosol] → 6-Phospho-beta-D-glucosyl-(1,4)-D-glucose [cytosol] + Pyruvate [cytosol]. cellobiose transport via PEP:Pyr PTS (EC 2.7.1.69), encoded by ((Spy49_1586c) or (Spy49_1045c)) and ((Spy49_1699c) or (Spy49_1046c)) and (Spy49_1698c) and (Spy49_1094c) and (Spy49_1095c).

Respiration
- H+ + Nicotinamide adenine dinucleotide - reduced + O2 → Hydrogen peroxide + Nicotinamide adenine dinucleotide in the cytosol. NADH oxidase (H2O2 forming) (EC 1.6.99.3), encoded by Spy49_0903.

NAD Metabolism
- H+ + Hydrogen peroxide + Nicotinamide adenine dinucleotide - reduced → 2 H2O + Nicotinamide adenine dinucleotide in the cytosol. NADH peroxidase (EC 1.11.1.1), encoded by (Spy49_0903) or (Spy49_1304c).

Oxidative Phosphorylation
- H+ + Nicotinamide adenine dinucleotide phosphate - reduced + Oxidized thioredoxin → Nicotinamide adenine dinucleotide phosphate + Reduced thioredoxin in the cytosol. thioredoxin reductase (NADPH) (EC 1.8.1.9), encoded by (Spy49_1284c) or (Spy49_0668).

Glutathione metabolism
- 2 Reduced glutathione + Nicotinamide adenine dinucleotide phosphate ⇌ Oxidized glutathione + H+ + Nicotinamide adenine dinucleotide phosphate - reduced in the cytosol. glutathione-disulfide reductase (EC 1.8.1.7), encoded by Spy49_0637.

COA SYNTHESIS
- ATP + H+ + Pantetheine 4'-phosphate ⇌ Dephospho-CoA + Diphosphate in the cytosol. pantetheine-phosphate adenylyltransferase (EC 2.7.7.3), encoded by Spy49_1189c.

Thiamine metabolism
- ATP + Thiamin → AMP + H+ + Thiamine diphosphate in the cytosol. thiamine diphosphokinase (EC 2.7.6.2), encoded by Spy49_0225.

Amino acids and related molecules
- N-Formyl-L-methionine + H2O → Formate + L-Methionine in the cytosol. formylmethionine deformylase (EC 3.5.1.88, 3.5.1.31), encoded by (Spy49_1615) or (Spy49_0684).

Citric Acid Cycle
- Citrate → Acetate + Oxaloacetate in the cytosol. Citrate lyase (EC 4.1.3.6), encoded by (Spy49_0940c) and (Spy49_0934) and (Spy49_0936) and (Spy49_0937) and (Spy49_0927c) and (Spy49_0938).

Carbohydrate Metabolism
- (S)-2-Acetolactate + H+ → (R)-Acetoin + CO2 in the cytosol. acetolactate decarboxylase (EC 4.1.1.5), encoded by unknown gene.

Anaplerotic Reactions
- H2O + Diphosphate → H+ + 2 Phosphate in the cytosol. inorganic diphosphatase (EC 3.6.1.1), encoded by Spy49_0313.